Cysteine and methionine metabolism in an organism or community that the file does not name
Subsystem of model_synecho (BioSystemsUM/biomeneco), a genome-scale metabolic model of an organism or community that the file does not name. It holds 21 reactions and 18 genes.

1. (2R)-3-Sulfolactate + NAD+ <=> 3-Sulfopyruvate + NADH + H+, EC 1.1.1.37, 1.1.1.337
   (2R)-3-Sulfolactate + NAD+ ⇌ 3-Sulfopyruvate + NADH + H+  (cytoplasmic)
   Genes: WP_010873697.1

2. L-Cysteate + 2-Oxoglutarate <=> 3-Sulfopyruvate + L-Glutamate, EC 2.6.1.1
   L-Cysteate + 2-Oxoglutarate ⇌ 3-Sulfopyruvate + L-Glutamate  (cytoplasmic)
   Genes: WP_010873487.1

3. 4-Methylthio-2-oxobutanoic acid + L-Glutamate <=> L-Methionine + 2-Oxoglutarate, EC 2.6.1.57, 2.6.1.5
   4-Methylthio-2-oxobutanoic acid + L-Glutamate ⇌ L-Methionine + 2-Oxoglutarate  (cytoplasmic)
   Genes: WP_228670064.1

4. (S)-2-Aminobutanoate + 2-Oxoglutarate <=> 2-Oxobutanoate + L-Glutamate, EC 2.6.1.42
   (S)-2-Aminobutanoate + 2-Oxoglutarate ⇌ 2-Oxobutanoate + L-Glutamate  (cytoplasmic)
   Genes: WP_010874016.1

5. 3-Sulfino-L-alanine + 2-Oxoglutarate <=> 3-Sulfinylpyruvate + L-Glutamate, EC 2.6.1.1
   3-Sulfino-L-alanine + 2-Oxoglutarate ⇌ 3-Sulfinylpyruvate + L-Glutamate  (cytoplasmic)
   Genes: WP_010873487.1

6. L-Cysteine + 2-Oxoglutarate <=> Mercaptopyruvate + L-Glutamate, EC 2.6.1.1, 2.6.1.3
   L-Cysteine + 2-Oxoglutarate ⇌ Mercaptopyruvate + L-Glutamate  (cytoplasmic)
   Genes: WP_010873487.1

7. L-Cysteine + 2-Oxoglutarate <=> Mercaptopyruvate + Glutamate, EC 2.6.1.1
   L-Cysteine + 2-Oxoglutarate + H+ ⇌ Mercaptopyruvate + Glutamate  (cytoplasmic)
   Genes: WP_010873487.1

8. ATP + H2O + L-Methionine => Orthophosphate + Diphosphate + S-Adenosyl-L-methionine, EC 2.5.1.6
   L-Methionine + ATP + H2O → Diphosphate + S-Adenosyl-L-methionine + Orthophosphate  (cytoplasmic)
   Genes: WP_010871517.1

9. L-Serine + Acetyl-CoA <=> O-Acetyl-L-serine + CoA, EC 2.3.1.30
   L-Serine + Acetyl-CoA ⇌ O-Acetyl-L-serine + CoA  (cytoplasmic)
   Genes: WP_010872790.1

10. O-Acetyl-L-serine + Hydrogen sulfide => L-Cysteine + Acetate, EC 2.5.1.65, 2.5.1.47
   O-Acetyl-L-serine + Hydrogen sulfide → L-Cysteine + Acetate  (cytoplasmic)
   Genes: WP_010871292.1 or WP_014407087.1

11. L-Homoserine + NADP+ <=> L-Aspartate 4-semialdehyde + NADPH + H+, EC 1.1.1.3
   L-Homoserine + NADP+ ⇌ NADPH + L-Aspartate 4-semialdehyde + H+  (cytoplasmic)
   Genes: WP_010873552.1

12. Hydrogen sulfide + L-Aspartate 4-semialdehyde + 2 Reduced ferredoxin + 2 H+ => L-Homocysteine + H2O + 2 Oxidized ferredoxin, EC 2.8.1.16
   L-Aspartate 4-semialdehyde + 2 Reduced ferredoxin + 2 H+ + Hydrogen sulfide → L-Homocysteine + 2 Oxidized ferredoxin + H2O  (cytoplasmic)
   Genes: WP_010871607.1

13. L-Homocysteine + 5-Methyltetrahydrofolate => L-Methionine + Tetrahydrofolate, EC 2.1.1.13
   L-Homocysteine + 5-Methyltetrahydrofolate → L-Methionine + Tetrahydrofolate  (cytoplasmic)
   Genes: WP_010873665.1

14. S-Adenosyl-L-homocysteine + H2O <=> Adenosine + L-Homocysteine, EC 3.3.1.1
   H2O + S-Adenosyl-L-homocysteine ⇌ Adenosine + L-Homocysteine  (cytoplasmic)
   Genes: WP_010872704.1

15. L-Aspartate 4-semialdehyde + Orthophosphate + NADP+ <=> 4-Phospho-L-aspartate + NADPH + H+, EC 1.2.1.11
   NADP+ + L-Aspartate 4-semialdehyde + Orthophosphate ⇌ NADPH + H+ + 4-Phospho-L-aspartate  (cytoplasmic)
   Genes: WP_010874092.1

16. L-Homoserine + NAD+ <=> L-Aspartate 4-semialdehyde + NADH + H+, EC 1.1.1.3
   L-Homoserine + NAD+ ⇌ L-Aspartate 4-semialdehyde + NADH + H+  (cytoplasmic)
   Genes: WP_010873552.1

17. O-Phospho-L-serine + Hydrogen sulfide => L-Cysteine + Orthophosphate, EC 2.5.1.65, 2.5.1.47
   O-Phospho-L-serine + H+ + Hydrogen sulfide → L-Cysteine + Orthophosphate  (cytoplasmic)
   Genes: WP_014407087.1 or WP_010871292.1

18. S-Methyl-5-thio-D-ribose 1-phosphate <=> S-Methyl-5-thio-D-ribulose 1-phosphate, EC 5.3.1.23
   S-Methyl-5-thio-D-ribose 1-phosphate ⇌ S-Methyl-5-thio-D-ribulose 1-phosphate  (cytoplasmic)
   Genes: WP_010873223.1

19. ATP + gamma-L-Glutamyl-L-2-aminobutyrate + Glycine <=> ADP + Orthophosphate + Ophthalmate, EC 6.3.2.3
   Glycine + ATP + gamma-L-Glutamyl-L-2-aminobutyrate ⇌ ADP + Orthophosphate + Ophthalmate + H+  (cytoplasmic)
   Genes: WP_010872163.1

20. 3-Phospho-D-glycerate + NAD+ <=> 3-Phosphonooxypyruvate + NADH + H+, EC 1.1.1.95
   NAD+ + 3-Phospho-D-glycerate ⇌ 3-Phosphonooxypyruvate + NADH + H+  (cytoplasmic)
   Genes: WP_010872507.1 or WP_010872684.1

21. ATP + L-Aspartate => ADP + 4-Phospho-L-aspartate, EC 2.7.2.4
   L-Aspartate + ATP → ADP + 4-Phospho-L-aspartate  (cytoplasmic)
   Genes: WP_010874158.1